Cysteine Metabolism in an organism or community that the file does not name
Subsystem of MYb174 (Mvgnu/glyclact), a genome-scale metabolic model of an organism or community that the file does not name. It holds 16 reactions and 35 genes.
The model file names no subsystems; reactions are grouped by the subsystem or pathway that their identifiers have in BiGG, VMH, KEGG or MetaCyc, so a group may be only a fragment of its pathway.

reaction | equation | compartment | EC | gene rule | PMID
Alanyl aminopeptidase (cys-gly) | Cys Gly + H2O => L-Cysteine + Glycine | cytosol | 3.4.11.1, 3.4.11.2, 3.4.11.23, 3.4.13.-, 3.4.13.18 | ELFHFFJB_00048 or ELFHFFJB_00055 or ELFHFFJB_00107 or ELFHFFJB_01412 or ELFHFFJB_01771 or ELFHFFJB_02840 or ELFHFFJB_03409 or ELFHFFJB_03776 or (ELFHFFJB_00983 and ELFHFFJB_01155) | -
Cysteine Desulfhydrase | L-Cysteine + H2O => Hydrogen sulfide + Ammonium + Pyruvate | cytosol | 4.4.1.1, 4.4.1.28, 4.4.1.8 | ELFHFFJB_02414 | -
Cysteine synthase | O-Acetyl-L-serine + Hydrogen sulfide => Acetate + L-Cysteine + H+ | cytosol | 2.5.1.47, 2.5.1.65 | ELFHFFJB_00150 or ELFHFFJB_00155 or ELFHFFJB_03517 | -
Cysteine desulfurase | L-Cysteine <=> L-Alanine + Sulfur | cytosol | - | ELFHFFJB_00048 | -
Cysteine transaminase | 2-Oxoglutarate + L-Cysteine => L-Glutamate + Mercaptopyruvate | cytosol | 2.6.1.1, 2.6.1.3 | ELFHFFJB_03780 | -
3-mercaptopyruvate sulfurtransferase | Hydrogen cyanide + Mercaptopyruvate => H+ + Pyruvate + Thiocyanate | cytosol | 2.8.1.2 | ELFHFFJB_00058 | -
D-cysteine desulfhydrase | D-Cysteine + H2O => Hydrogen sulfide + Ammonium + Pyruvate | cytosol | 4.4.1.15 | ELFHFFJB_00555 | -
Sulfate adenyltransferase | ATP + GTP + H2O + Sulfate => Adenosine 5'-phosphosulfate + GDP + Phosphate + Diphosphate | cytosol | 2.7.7.4 | ELFHFFJB_04265 or (ELFHFFJB_04265 and ELFHFFJB_04266) | -
Adenylyl-sulfate kinase | Adenosine 5'-phosphosulfate + ATP => ADP + H+ + 3'-Phosphoadenylyl sulfate | cytosol | 2.7.1.25 | ELFHFFJB_04267 | -
Phosphoadenylyl-sulfate reductase (thioredoxin) | 3'-Phosphoadenylyl sulfate + Reduced thioredoxin => 2 H+ + Adenosine 3',5'-bisphosphate + Sulfite + Oxidized thioredoxin | cytosol | 1.8.4.8 | ELFHFFJB_02853 or ELFHFFJB_03010 or ELFHFFJB_04150 or (ELFHFFJB_00007 and ELFHFFJB_04260) or (ELFHFFJB_04150 and ELFHFFJB_04260) | -
3',5'-bisphosphate nucleotidase | H2O + Adenosine 3',5'-bisphosphate => AMP + Phosphate | cytosol | 3.1.3.7, 3.1.3.97 | ELFHFFJB_01468 | -
Sulfite reductase (NADPH2) | 5 H+ + 3 NADPH + Sulfite => 3 H2O + Hydrogen sulfide + 3 NADP+ | cytosol | 1.8.1.2 | ELFHFFJB_04259 or (ELFHFFJB_04258 and ELFHFFJB_04259) | -
Phosphoadenylyl-sulfate reductase (glutaredoxin) | Glutaredoxin (reduced) + 3'-Phosphoadenylyl sulfate => Glutaredoxin (oxidized) + 2 H+ + Adenosine 3',5'-bisphosphate + Sulfite | cytosol | 1.8.4.8 | ELFHFFJB_00899 or ELFHFFJB_03861 or ELFHFFJB_04231 or ELFHFFJB_04260 or (ELFHFFJB_00899 and ELFHFFJB_04260) or (ELFHFFJB_03214 and ELFHFFJB_04260) or (ELFHFFJB_03861 and ELFHFFJB_04260) | -
Serine O-acetyltransferase | Acetyl-CoA + L-Serine <=> O-Acetyl-L-serine + CoA | cytosol | 2.3.1.30 | ELFHFFJB_00434 or ELFHFFJB_00498 or ELFHFFJB_03211 | -
O-acetyl-L-serine sulfhydrylase | O-Acetyl-L-serine + Thiosulfate => Acetate + S-Sulfo-L-cysteine | cytosol | 2.5.1.47 | ELFHFFJB_00150 | -
S-sulfo-L-cysteine sulfite lyase | 2 Reduced glutathione + S-Sulfo-L-cysteine => L-Cysteine + Oxidized glutathione + H+ + Sulfite | cytosol | - | - | -

Genes: ELFHFFJB_04267, ELFHFFJB_00048, ELFHFFJB_00055, ELFHFFJB_00107, ELFHFFJB_01412, ELFHFFJB_01771, ELFHFFJB_02840, ELFHFFJB_03409, ELFHFFJB_03776, ELFHFFJB_00983, ELFHFFJB_01155, ELFHFFJB_01468, ELFHFFJB_00555, ELFHFFJB_02414, ELFHFFJB_00150, ELFHFFJB_00155, ELFHFFJB_03517, ELFHFFJB_03780, ELFHFFJB_00058, ELFHFFJB_02853, ELFHFFJB_03010, ELFHFFJB_04150, ELFHFFJB_00007, ELFHFFJB_04260, ELFHFFJB_00899, ELFHFFJB_03861, ELFHFFJB_04231, ELFHFFJB_03214, ELFHFFJB_04265, ELFHFFJB_04266, ELFHFFJB_00434, ELFHFFJB_00498, ELFHFFJB_03211, ELFHFFJB_04259, ELFHFFJB_04258